Transport in an organism or community that the file does not name
Subsystem of iAsp (maureencarey/paradigm), a genome-scale metabolic model of an organism or community that the file does not name. It holds 51 reactions.
The model file names no subsystems; reactions are grouped by the subsystem or pathway that their identifiers have in BiGG, VMH, KEGG or MetaCyc, so a group may be only a fragment of its pathway.

1. Ethanesulfonate transport via ABC system (ETHSabc)
   ATP [cytoplasm] + Ethanesulfonate [extracellular] + H2O [cytoplasm] => ADP [cytoplasm] + Ethanesulfonate [cytoplasm] + H+ [cytoplasm] + Phosphate [cytoplasm]
   MetaNetX MNXR97977

2. Hexanesulfonate transport via ABC system (HEXSabc)
   ATP [cytoplasm] + H2O [cytoplasm] + Hexanesulfonate [extracellular] => ADP [cytoplasm] + H+ [cytoplasm] + Hexanesulfonate [cytoplasm] + Phosphate [cytoplasm]
   MetaNetX MNXR100620

3. Cysteate transport via ABC system (LCYSTabc)
   L-Cysteate [extracellular] + ATP [cytoplasm] + H2O [cytoplasm] => L-Cysteate [cytoplasm] + ADP [cytoplasm] + H+ [cytoplasm] + Phosphate [cytoplasm]
   MetaNetX MNXR101033

4. Methanesulfonate transport via ABC system (MSO3abc)
   ATP [cytoplasm] + H2O [cytoplasm] + Methanesulfonate [extracellular] => ADP [cytoplasm] + H+ [cytoplasm] + Methanesulfonate [cytoplasm] + Phosphate [cytoplasm]
   MetaNetX MNXR101741

5. Copper export via ATPase (Cut1), EC 3.6.3.4
   ATP [cytoplasm] + Copper [cytoplasm] + H2O [cytoplasm] => ADP [cytoplasm] + Copper [extracellular] + H+ [cytoplasm] + Phosphate [cytoplasm]
   Rhea 10377, 10379; MetaNetX MNXR96950

6. Potassium ABC transporter (Kabc), EC 3.6.3.12, 3.6.3.10
   ATP [cytoplasm] + H2O [cytoplasm] + Potassium [extracellular] => ADP [cytoplasm] + H+ [cytoplasm] + Potassium [cytoplasm] + Phosphate [cytoplasm]
   Rhea 16780, 16778; MetaNetX MNXR100657

7. Spermidine transport via ABC system (SPMDabc), EC 3.6.3.31
   ATP [cytoplasm] + H2O [cytoplasm] + Spermidine [extracellular] => ADP [cytoplasm] + H+ [cytoplasm] + Phosphate [cytoplasm] + Spermidine [cytoplasm]
   Rhea 29999, 30001; MetaNetX MNXR104494

8. Iron (III) transport via ABC system (FE3abc), EC 3.6.3.30
   ATP [cytoplasm] + Iron (Fe3+) [extracellular] + H2O [cytoplasm] => ADP [cytoplasm] + Iron (Fe3+) [cytoplasm] + H+ [cytoplasm] + Phosphate [cytoplasm]
   Rhea 12332, 12334; MetaNetX MNXR99525

9. Putrescine transport via ABC system (PTRCabc), EC 3.6.3.31
   ATP [cytoplasm] + H2O [cytoplasm] + Putrescine [extracellular] => ADP [cytoplasm] + H+ [cytoplasm] + Phosphate [cytoplasm] + Putrescine [cytoplasm]
   Rhea 29997, 29998; MetaNetX MNXR103338

10. Na+/K+ Exchanging ATPase (NaKt_1), EC 3.6.3.9
   ATP [cytoplasm] + H2O [cytoplasm] + Potassium [extracellular] + Sodium [cytoplasm] => ADP [cytoplasm] + H+ [cytoplasm] + Potassium [cytoplasm] + Sodium [extracellular] + Phosphate [cytoplasm]
   Rhea 18354, 18356; MetaNetX MNXR102074

11. Inositol transport in via ABC transport (INSTabc)
   ATP [cytoplasm] + H2O [cytoplasm] + Myo-Inositol [extracellular] => ADP [cytoplasm] + H+ [cytoplasm] + Myo-Inositol [cytoplasm] + Phosphate [cytoplasm]
   MetaNetX MNXR100846

12. Calcium efflux  via ABC system (CA2abc1), EC 3.6.3.8
   ATP [cytoplasm] + Calcium [cytoplasm] + H2O [cytoplasm] => ADP [cytoplasm] + Calcium [extracellular] + H+ [cytoplasm] + Phosphate [cytoplasm]
   Rhea 18105, 18108; MetaNetX MNXR96435

13. Sulfoacetate transport via ABC system (SULAabc)
   ATP [cytoplasm] + H2O [cytoplasm] + Sulfoacetate [extracellular] => ADP [cytoplasm] + H+ [cytoplasm] + Phosphate [cytoplasm] + Sulfoacetate [cytoplasm]
   MetaNetX MNXR104645

14. Zinc transport via ABC system (ZNabc), EC 3.6.3.5
   ATP [cytoplasm] + H2O [cytoplasm] + Zinc [extracellular] => ADP [cytoplasm] + H+ [cytoplasm] + Phosphate [cytoplasm] + Zinc [cytoplasm]
   Rhea 29795, 29796; MetaNetX MNXR105281

15. Iron  III  dicitrate transport via ABC system (FEDCabc)
   ATP [cytoplasm] + 2 Citrate [extracellular] + Iron (Fe3+) [extracellular] + H2O [cytoplasm] => ADP [cytoplasm] + 2 Citrate [cytoplasm] + Iron (Fe3+) [cytoplasm] + H+ [cytoplasm] + Phosphate [cytoplasm]
   MetaNetX MNXR99538

16. L-glutamine transport via ABC system (GLNabc), EC 3.6.3.21
   ATP [cytoplasm] + L-Glutamine [extracellular] + H2O [cytoplasm] => ADP [cytoplasm] + L-Glutamine [cytoplasm] + H+ [cytoplasm] + Phosphate [cytoplasm]
   Rhea 29897, 29898; MetaNetX MNXR100258

17. D-glucuronate transport via proton symport, reversible (GLCURt2r)
   D-Glucuronate [extracellular] + H+ [extracellular] => D-Glucuronate [cytoplasm] + H+ [cytoplasm]
   Rhea 28956, 28957; MetaNetX MNXR100234

18. Taurine transport via ABC system (TAURabc), EC 3.6.3.36
   ATP [cytoplasm] + H2O [cytoplasm] + Taurine [extracellular] => ADP [cytoplasm] + H+ [cytoplasm] + Phosphate [cytoplasm] + Taurine [cytoplasm]
   Rhea 14613, 14615; MetaNetX MNXR104732

19. Oligo-cellulose transport via ABC system (CELabc)
   ATP [cytoplasm] + Cellulose (n=4 repeating units) [extracellular] + H2O [cytoplasm] => ADP [cytoplasm] + Cellulose (n=4 repeating units) [cytoplasm] + H+ [cytoplasm] + Phosphate [cytoplasm]
   MetaNetX MNXR96590

20. Mannobiose transport via ABC transporter (MANBabc)
   ATP [cytoplasm] + H2O [cytoplasm] + Mannobiose (beta-1,4) [extracellular] => ADP [cytoplasm] + H+ [cytoplasm] + Mannobiose (beta-1,4) [cytoplasm] + Phosphate [cytoplasm]
   MetaNetX MNXR101393

21. MOPS transport via ABC system (MOPSabc)
   ATP [cytoplasm] + H2O [cytoplasm] + MOPS [extracellular] => ADP [cytoplasm] + H+ [cytoplasm] + MOPS [cytoplasm] + Phosphate [cytoplasm]
   MetaNetX MNXR101703

22. Adenosine transport in via proton symport (ADNt2)
   Adenosine [extracellular] + H+ [extracellular] => Adenosine [cytoplasm] + H+ [cytoplasm]
   Rhea 29988, 29987; MetaNetX MNXR95461

23. Cytidine transport in via proton symport (CYTDt2)
   Cytidine [extracellular] + H+ [extracellular] => Cytidine [cytoplasm] + H+ [cytoplasm]
   Rhea 29984, 29983; MetaNetX MNXR97044

24. Iron (II) transport via ABC system (FE2abc)
   ATP [cytoplasm] + Fe2+ [extracellular] + H2O [cytoplasm] => ADP [cytoplasm] + Fe2+ [cytoplasm] + H+ [cytoplasm] + Phosphate [cytoplasm]
   MetaNetX MNXR99504

25. Manganese transport via ABC system (MNabc), EC 3.6.3.35
   ATP [cytoplasm] + H2O [cytoplasm] + Manganese [extracellular] => ADP [cytoplasm] + H+ [cytoplasm] + Manganese [cytoplasm] + Phosphate [cytoplasm]
   Rhea 17368, 17366; MetaNetX MNXR101680

26. H+-exporting ATPase (ATPS1), EC 3.6.3.6
   ATP [cytoplasm] + H2O [cytoplasm] + H+ [cytoplasm] => ADP [cytoplasm] + 2 H+ [extracellular] + Phosphate [cytoplasm]
   Rhea 20855, 20854; MetaNetX MNXR96133

27. D-galacturonate transport via proton symport, reversible (GALURt2r)
   D-Galacturonate [extracellular] + H+ [extracellular] => D-Galacturonate [cytoplasm] + H+ [cytoplasm]
   MetaNetX MNXR100020

28. Cellobiose transport via ATP transporter (CELLBabc)
   ATP [cytoplasm] + Cellobiose [extracellular] + H2O [cytoplasm] => ADP [cytoplasm] + Cellobiose [cytoplasm] + H+ [cytoplasm] + Phosphate [cytoplasm]
   MetaNetX MNXR96587

29. Oligo-cellulose (6) transport via ABC system (CEL6abc)
   ATP [cytoplasm] + Cellulose (n=6 repeating units) [extracellular] + H2O [cytoplasm] => ADP [cytoplasm] + Cellulose (n=6 repeating units) [cytoplasm] + H+ [cytoplasm] + Phosphate [cytoplasm]
   MetaNetX MNXR96583

30. Mannotriose transport via ABC transporter (MANTRabc)
   ATP [cytoplasm] + H2O [cytoplasm] + Mannotriose (beta-1,4) [extracellular] => ADP [cytoplasm] + H+ [cytoplasm] + Mannotriose (beta-1,4) [cytoplasm] + Phosphate [cytoplasm]
   MetaNetX MNXR101398

31. Mannotetraose transport via ABC transporter (MANTTRabc)
   ATP [cytoplasm] + H2O [cytoplasm] + Mannotetraose [extracellular] => ADP [cytoplasm] + H+ [cytoplasm] + Mannotetraose [cytoplasm] + Phosphate [cytoplasm]
   MetaNetX MNXR101399

32. Butanesulfonate transport via ABC system (BUTSabc)
   ATP [cytoplasm] + Butanesulfonate [extracellular] + H2O [cytoplasm] => ADP [cytoplasm] + Butanesulfonate [cytoplasm] + H+ [cytoplasm] + Phosphate [cytoplasm]
   MetaNetX MNXR96350

33. Isethionate transport via ABC system (ISTNTabc)
   ATP [cytoplasm] + H2O [cytoplasm] + Isethionate [extracellular] => ADP [cytoplasm] + H+ [cytoplasm] + Isethionate [cytoplasm] + Phosphate [cytoplasm]
   MetaNetX MNXR100880

34. Maltohexaose transport via ABC system (MALTHXabc)
   ATP [cytoplasm] + H2O [cytoplasm] + Maltohexaose [extracellular] => ADP [cytoplasm] + H+ [cytoplasm] + Maltohexaose [cytoplasm] + Phosphate [cytoplasm]
   MetaNetX MNXR101353

35. Maltotriose transport via ABC system (MALTTRabc), EC 3.6.3
   ATP [cytoplasm] + H2O [cytoplasm] + Maltotriose [extracellular] => ADP [cytoplasm] + H+ [cytoplasm] + Maltotriose [cytoplasm] + Phosphate [cytoplasm]
   MetaNetX MNXR101358

36. Pyrophosphate energized proton pump (PPA_1), EC 3.6.1.1
   H2O [cytoplasm] + Diphosphate [cytoplasm] => H+ [extracellular] + 2 Phosphate [cytoplasm]
   Rhea 24578, 24576; KEGG R00004; MetaNetX MNXR100808

37. ATP synthase three protons for one ATP (ATPS3r)
   ADP [cytoplasm] + 3 H+ [extracellular] + Phosphate [cytoplasm] => ATP [cytoplasm] + H2O [cytoplasm] + 2 H+ [cytoplasm]

38. Thiamine transport via ABC system (THMabc)
   ATP [cytoplasm] + H2O [cytoplasm] + Thiamin [extracellular] => ADP [cytoplasm] + H+ [cytoplasm] + Phosphate [cytoplasm] + Thiamin [cytoplasm]
   MetaNetX MNXR138862

39. Sulfate transport via ABC system (SULabc), EC 3.6.3.25
   ATP [cytoplasm] + H2O [cytoplasm] + Sulfate [extracellular] => ADP [cytoplasm] + H+ [cytoplasm] + Phosphate [cytoplasm] + Sulfate [cytoplasm]
   Rhea 10192, 10195; MetaNetX MNXR104655

40. Manganese transport in via proton symport (MNt2)
   H+ [extracellular] + Manganese [extracellular] => H+ [cytoplasm] + Manganese [cytoplasm]
   Rhea 29010, 29007; MetaNetX MNXR101681

41. Nickel transport via ABC system (NIabc), EC 3.6.3.24
   ATP [cytoplasm] + H2O [cytoplasm] + Nickel [extracellular] => ADP [cytoplasm] + H+ [cytoplasm] + Nickel [cytoplasm] + Phosphate [cytoplasm]
   Rhea 15560, 15557; MetaNetX MNXR101959

42. Sn-Glycerol 3-phosphate transport via ABC system (GLYC3Pabc), EC 3.6.3.20
   ATP [cytoplasm] + Glycerol 3-phosphate [extracellular] + H2O [cytoplasm] => ADP [cytoplasm] + Glycerol 3-phosphate [cytoplasm] + H+ [cytoplasm] + Phosphate [cytoplasm]
   Rhea 21670, 21668; MetaNetX MNXR100320

43. L aspartate reversible transport via proton symport (ASPt2r)
   L-Aspartate [extracellular] + H+ [extracellular] => L-Aspartate [cytoplasm] + H+ [cytoplasm]
   MetaNetX MNXR96106

44. L glutamate transport via proton symport  reversible (GLUt2r)
   L-Glutamate [extracellular] + H+ [extracellular] => L-Glutamate [cytoplasm] + H+ [cytoplasm]
   MetaNetX MNXR100300

45. Maltose transport via ABC system (MALTabc), EC 3.6.3.19
   ATP [cytoplasm] + H2O [cytoplasm] + Maltose [extracellular] => ADP [cytoplasm] + H+ [cytoplasm] + Maltose [cytoplasm] + Phosphate [cytoplasm]
   Rhea 22134, 22135; MetaNetX MNXR101362

46. Protein_t
   protein [cytoplasm] => protein [extracellular]

47. Glycerol-3-phosphate : phosphate antiporter (GLYC3Pt6)
   Glycerol 3-phosphate [extracellular] + Phosphate [cytoplasm] => Glycerol 3-phosphate [cytoplasm] + Phosphate [extracellular]
   Rhea 29016, 29017; MetaNetX MNXR100321

48. Glucan transport via ATP transporter (GLUCAN2abc)
   ATP [cytoplasm] + Beta-1,3/1,4-glucan (Barley, n=6, Glc beta1->3,4 Glc) [extracellular] + H2O [cytoplasm] => ADP [cytoplasm] + Beta-1,3/1,4-glucan (Barley, n=6, Glc beta1->3,4 Glc) [cytoplasm] + H+ [cytoplasm] + Phosphate [cytoplasm]
   MetaNetX MNXR100279

49. g3ps_t
   Glycerophosphoserine [extracellular] <=> Glycerophosphoserine [cytoplasm]

50. Magnesium transport in/out via permease (no H+) (MGt5)
   Magnesium [cytoplasm] => Magnesium [extracellular]
   Rhea 29830, 29828; MetaNetX MNXR101507

51. Magnesium transport via ABC system (MG2abc), EC 3.6.3.2
   ATP [cytoplasm] + H2O [cytoplasm] + Magnesium [extracellular] => ADP [cytoplasm] + H+ [cytoplasm] + Magnesium [cytoplasm] + Phosphate [cytoplasm]
   Rhea 10263, 10262; MetaNetX MNXR101505